A KEGG organism pathway
Organism: Helicobacter pylori OK310 (Prokaryotes > Bacteria > Campylobacterota > Helicobacter)
Derived from the reference map by orthology, which does not show that the pathway is active here.

## Genes
- dnaQ (HPOK310_1434): DNA polymerase III subunit epsilon [K02342; EC 2.7.7.7]
- dnaE (HPOK310_1308): DNA polymerase III subunit alpha [K02337; EC 2.7.7.7]
- dnaX (HPOK310_0629): DNA polymerase III subunits gamma and tau [K02343; EC 2.7.7.7]
- holB (HPOK310_1124): DNA polymerase III subunit delta' [K02341; EC 2.7.7.7]
- HPOK310_1140: DNA polymerase III subunit delta [K02340; EC 2.7.7.7]
- dnaN (HPOK310_0825): DNA polymerase III subunit beta [K02338; EC 2.7.7.7]
- dnaB (HPOK310_0037): replicative DNA helicase [K02314; EC 5.6.2.3]
- dnaG (HPOK310_0010): DNA primase [K02316; EC 2.7.7.101]
- ssb (HPOK310_1138): single-strand DNA-binding protein [K03111]
- rnhA (HPOK310_0655): ribonuclease H [K03469; EC 3.1.26.4]
- rnhB (HPOK310_1211): ribonuclease HII [K03470; EC 3.1.26.4]
- ligA (HPOK310_0725): NAD-dependent DNA ligase LigA [K01972; EC 6.5.1.2]

Name of this pathway: DNA replication - Helicobacter pylori OK310
KEGG pathway hpyl03030
Class: Genetic Information Processing > Replication and repair

A complex network of interacting proteins and enzymes is required for DNA replication. Generally, DNA replication follows a multistep enzymatic pathway. At the DNA replication fork, a DNA helicase (DnaB or MCM complex) precedes the DNA synthetic machinery and unwinds the duplex parental DNA in cooperation with the SSB or RPA. On the leading strand, replication occurs continuously in a 5 to 3 direction, whereas on the lagging strand, DNA replication occurs discontinuously by synthesis and joining of short Okazaki fragments. In prokaryotes, the leading strand replication apparatus consists of a DNA polymerase (pol III core), a sliding clamp (beta), and a clamp loader (gamma delta complex). The DNA primase (DnaG) is needed to form RNA primers. Normally, during replication of the lagging-strand DNA template, an RNA primer is removed either by an RNase H or by the 5 to 3 exonuclease activity of DNA pol I, and the DNA ligase joins the Okazaki fragments. In eukaryotes, three DNA polymerases (alpha, delta, and epsilon) have been identified. DNA primase forms a permanent complex with DNA polymerase alpha. PCNA and RFC function as a clamp and a clamp loader. FEN 1 and RNase H1 remove the RNA from the Okazaki fragments and DNA ligase I joins the DNA.
